Path2Models BMID000000140461: Inositol phosphate metabolism
Organism: Kangiella koreensis (strain DSM 16069 / KCTC 12182 / SW-125)
5 reactions and 4 genes.
The model assigns no subsystems; reactions are grouped by the KEGG pathway of their KEGG reaction, so a group may be only a fragment of its pathway. Arrows are two-way because the pipeline did not curate directions.

1. D-glyceraldehyde-3-phosphate aldose-ketose-isomerase, EC 5.3.1.1
   glycerone phosphate ⇌ D-glyceraldehyde 3-phosphate  (intracellular)
   Genes: Kkor_2353 or MetaCyc_GHCO_2403_MONOMER

2. 1D-myo-Inositol 4-phosphate phosphohydrolase, EC 3.1.3.25
   H2O + 1D-myo-inositol 4-phosphate(2-) ⇌ myo-inositol + phosphate  (intracellular)
   Genes: Kkor_1510 or MetaCyc_GHCO_1544_MONOMER

3. 1D-myo-Inositol 3-phosphate phosphohydrolase, EC 3.1.3.25
   H2O + 1D-myo-inositol 3-phosphate(2-) ⇌ myo-inositol + phosphate  (intracellular)
   Genes: Kkor_1510 or MetaCyc_GHCO_1544_MONOMER

4. 1D-myo-Inositol 1-phosphate phosphohydrolase, EC 3.1.3.25
   H2O + 1D-myo-inositol 1-phosphate(2-) ⇌ myo-inositol + phosphate  (intracellular)
   Genes: Kkor_1510

5. 1D-myo-inositol-3-phosphate lyase (isomerizing), EC 5.5.1.4
   beta-D-glucose 6-phosphate(2-) ⇌ 1D-myo-inositol 3-phosphate(2-)  (intracellular)